Inositol phosphate metabolism in Caldicellulosiruptor saccharolyticus (strain ATCC 43494 / DSM 8903)
Subsystem of Path2Models BMID000000140266, a genome-scale metabolic model of Caldicellulosiruptor saccharolyticus (strain ATCC 43494 / DSM 8903). It holds 3 reactions and 3 genes.
The model assigns no subsystems; reactions are grouped by the KEGG pathway of their KEGG reaction, so a group may be only a fragment of its pathway. Arrows are two-way because the pipeline did not curate directions.

- glycerone phosphate <=> D-glyceraldehyde 3-phosphate in the intracellular. D-glyceraldehyde-3-phosphate aldose-ketose-isomerase (EC 5.3.1.1), encoded by Csac_1952 or MetaCyc_GJ17_1993_MONOMER.
- H(+) + NADH(2-) + 2,4,6/3,5-pentahydroxycyclohexanone <=> myo-inositol + NAD(+) in the intracellular. myo-Inositol:NAD+ 2-oxidoreductase (EC 1.1.1.18), encoded by Csac_2738.
- H(+) + NADH(2-) + 2D-2,3,5/4,6-pentahydroxycyclohexanone <=> 1D-chiro-inositol + NAD(+) in the intracellular. D-chiro-inositol:NAD+ oxidoreductase (EC 1.1.1.18, 1.1.1.n6), encoded by Csac_2738.

Genes: Csac_1952, MetaCyc_GJ17_1993_MONOMER, Csac_2738